De Novo Triacylglycerol Biosynthesis TG(16:0/18:4(6Z,9Z,12Z,15Z)/16:0) (SMP0152080, PW153749)

Organism: Bos taurus
Category: Metabolite Pathway / Metabolic
Propagated by homology from SMP0018120

Summary
A triglyceride (TG, triacylglycerol, TAG, or triacylglyceride) is an ester derived from glycerol and three fatty acids. Triglycerides are the main constituents of body fat in humans and other animals, as well as vegetable fat. They are also present in the blood to enable the bidirectional transference of adipose fat and blood glucose from the liver, and are a major component of human skin oils. (Wikipedia) De novo biosynthesis of triglycerides is also known as the phosphatidic acid pathway, and it is mainly associated with the liver and adipose tissue. All membrane-localized enzymes are coloured dark green in the image. First, dihydroxyacetone phosphate (or glycerone phosphate) from glycolysis is used by the cytosolic enzyme glycerol-3-phosphate dehydrogenase [NAD(+)] to synthesize sn-glycerol 3-phosphate. Second, the mitochondrial outer membrane enzyme glycerol-3-phosphate acyltransferase esterifies an acyl-group to the sn-1 position of sn-glycerol 3-phosphate to form 1-acyl-sn-glycerol 3-phosphate (lysophosphatidic acid or LPA). The next three steps are localized to the endoplasmic reticulum membrane. The enzyme 1-acyl-sn-glycerol-3-phosphate acyltransferase converts LPA into phosphatidic acid (1,2-diacyl-sn-glycerol 3-phosphate) by esterifying an acyl-group to the sn-2 position of the glycerol backbone. Next, magnesium-dependent phosphatidate phosphatase catalyzes the conversion of phosphatidic acid into diacylglycerol. Last, the enzyme diacylglycerol O-acyltransferase synthesizes triacylglycerol from diacylglycerol and a fatty acyl-CoA.

Reactions among these elements
1. Dihydroxyacetone phosphate + NADH => Glycerol 3-phosphate + NAD; enzyme: Glycerol-3-phosphate dehydrogenase [NAD(+)], cytoplasmic (GPD1)
2. LysoPA(16:0/0:0) + Stearidonoyl-CoA => Coenzyme A + PA(16:0/18:4(6Z,9Z,12Z,15Z)); enzyme: 1-Acyl-sn-glycerol-3-phosphate acyltransferase (AGPAT1)
3. PA(16:0/18:4(6Z,9Z,12Z,15Z)) + Water => DG(16:0/18:4(6Z,9Z,12Z,15Z)/0:0) + Phosphate; enzyme: Phosphatidate phosphatase

Proteins
Glycerol-3-phosphate dehydrogenase [NAD(+)], cytoplasmic (GPD1, Q5EA88)

Metabolites
Coenzyme A; DG(16:0/18:4(6Z,9Z,12Z,15Z)/0:0); Dihydroxyacetone phosphate; Glycerol 3-phosphate; Hydrogen Ion; LysoPA(16:0/0:0); NAD; NADH; PA(16:0/18:4(6Z,9Z,12Z,15Z)); Phosphate; Stearidonoyl-CoA; TG(16:0/18:4(6Z,9Z,12Z,15Z)/16:0); Water

References
PMID 16305752, PMID 16276094, PMID 11860120, PMID 19393038, PMID 11827942, PMID 12077321